One subsystem of AGORA2 Roseburia hominis A2 183, a genome-scale metabolic model of Roseburia hominis A2 183, version 2.01: 26 reactions and 33 genes.

1. 6-phospho-beta-glucosidase, EC 3.2.1.86
   H2O + Salicin 6-phosphate -> 2-(Hydroxymethyl)phenol + D-Glucose 6-phosphate  (cytosol)
   Genes: g.26995.CDS.604

2. alpha-D-Glucose 6-phosphate ketol-isomerase, EC 5.3.1.9
   D-Glucose 6-phosphate <-> beta-D-glucose 6-phosphate  (cytosol)
   Genes: g.26995.CDS.2711

3. beta-D-Glucose 6-phosphate ketol-isomerase, EC 5.3.1.9
   beta-D-glucose 6-phosphate <-> D-Fructose 6-phosphate  (cytosol)
   Genes: g.26995.CDS.2711

4. Phosphofructokinase, EC 2.7.1.11
   ATP + D-Fructose 6-phosphate -> ADP + D-Fructose 1,6-bisphosphate + H+  (cytosol)
   Genes: 585394.18.2879_22.peg or 585394.18.729_22.peg or 585394.18.954_22.peg

5. Fructose-Bisphosphate Aldolase, EC 4.1.2.13
   D-Fructose 1,6-bisphosphate <-> Dihydroxyacetone phosphate + Glyceraldehyde 3-phosphate  (cytosol)
   Genes: 585394.18.504_5.peg

6. Triose-Phosphate Isomerase, EC 5.3.1.1
   Dihydroxyacetone phosphate <-> Glyceraldehyde 3-phosphate  (cytosol)
   Genes: 585394.18.1042_45.peg

7. Glyceraldehyde-3-Phosphate Dehydrogenase, EC 1.2.1.12, 1.2.1.59
   Glyceraldehyde 3-phosphate + NAD+ + phosphate <-> 3-Phospho-D-glyceroyl phosphate + H+ + NADH  (cytosol)
   Genes: 585394.18.1040_11.peg

8. Phosphoglycerate Kinase, EC 2.7.2.3
   3-Phospho-D-glycerate + ATP <-> 3-Phospho-D-glyceroyl phosphate + ADP  (cytosol)
   Genes: 585394.18.1041_30.peg

9. Fructose-Bisphosphatase, EC 3.1.3.11
   D-Fructose 1,6-bisphosphate + H2O -> D-Fructose 6-phosphate + phosphate  (cytosol)
   Genes: 585394.18.1078_9.peg

10. Glucose-6-Phosphate Isomerase, EC 5.3.1.9
   D-Glucose 6-phosphate <-> D-Fructose 6-phosphate  (cytosol)
   Genes: 585394.18.2996_27.peg

11. Salicin 6 phosphate glucohydrolase, EC 3.2.1.86
   H2O + Salicin 6-phosphate -> 2-(Hydroxymethyl)phenol + beta-D-glucose 6-phosphate  (cytosol)
   Genes: g.26995.CDS.604

12. Arbutin 6-phosphate glucohydrolase, EC 3.2.1.86
   Arbutin 6-phosphate + H2O -> D-Glucose 6-phosphate + Hydroquinone  (cytosol)
   Genes: g.26995.CDS.604

13. Arbutin 6-phosphate glucohydrolase, EC 3.2.1.86
   Arbutin 6-phosphate + H2O -> beta-D-glucose 6-phosphate + Hydroquinone  (cytosol)
   Genes: g.26995.CDS.604

14. alcohol dehydrogenase (ethanol), EC 1.1.1.1, 1.1.1.71
   Ethanol + NAD+ <-> Acetaldehyde + H+ + NADH  (cytosol)
   Genes: g.26995.CDS.70 or g.26995.CDS.1342 or g.26995.CDS.3014

15. 6-phospho-beta-glucosidase, EC 3.2.1.86
   6-Phospho-beta-D-glucosyl-(1,4)-D-glucose + H2O -> D-Glucose 6-phosphate + D-glucose  (cytosol)
   Genes: g.26995.CDS.604

16. aldose 1-epimerase (glucose), reversible, EC 5.1.3.3
   beta D-glucose <-> D-glucose  (cytosol)
   Genes: g.26995.CDS.3225 or g.26995.CDS.1462

17. Hexokinase (D-Glucose:ATP), EC 2.7.1.1, 2.7.1.2
   ATP + D-glucose -> ADP + D-Glucose 6-phosphate + H+  (cytosol)
   Genes: 585394.18.peg.2832 or 585394.18.peg.2837

18. Enolase, EC 4.2.1.11
   D-Glycerate 2-phosphate <-> H2O + Phosphoenolpyruvate  (cytosol)
   Genes: 585394.18.2133_3.peg or 585394.18.2284_3.peg

19. Pyruvate Kinase, EC 2.7.1.40
   ADP + H+ + Phosphoenolpyruvate -> ATP + Pyruvate  (cytosol)
   Genes: 585394.18.2948_36.peg or 585394.18.668_36.peg

20. L-Lactate Dehydrogenase, EC 1.1.1.27
   L-lactate + NAD+ <-> H+ + NADH + Pyruvate  (cytosol)
   Genes: g.26995.CDS.3226

21. Pyruvate,phosphate dikinase., EC 2.7.9.1
   ATP + phosphate + Pyruvate -> AMP + H+ + Phosphoenolpyruvate + Diphosphate  (cytosol)
   Genes: g.26995.CDS.1045

22. fructose-1-phosphate kinase, EC 2.7.1.56
   ATP + D-Fructose 1-phosphate -> ADP + D-Fructose 1,6-bisphosphate + H+  (cytosol)
   Genes: 585394.18.peg.3212

23. glucose-1-phosphate adenylyltransferase, EC 2.7.7.27
   ATP + D-Glucose 1-phosphate + H+ -> ADP alpha-D-glucoside(2-) + Diphosphate  (cytosol)
   Genes: (g.26995.CDS.2721 or g.26995.CDS.2499) and unknown gene

24. ATPD-glucose 6-phosphotransferase, EC 2.7.1.1
   ATP + beta D-glucose -> ADP + beta-D-glucose 6-phosphate + H+  (cytosol)
   Genes: g.26995.CDS.2549 or g.26995.CDS.2572

25. Phosphofructokinase, EC 2.7.1.11
   ATP + D-Tagatose 6-phosphate -> ADP + H+ + D-Tagatose 1,6-biphosphate  (cytosol)
   Genes: (g.26995.CDS.2652 or g.26995.CDS.902 or g.26995.CDS.711) or (unknown gene and g.26995.CDS.3352)

26. Phosphoglycerate Mutase, EC 5.4.2.1, 5.4.2.11, 5.4.2.12
   D-Glycerate 2-phosphate <-> 3-Phospho-D-glycerate  (cytosol)

Subsystem: Glycolysis/gluconeogenesis